(-)-dehydrodiconiferyl alcohol degradation in an organism or community that the file does not name
Subsystem of GCA_002959915.1 (dienerlab/2026_strain_course), a genome-scale metabolic model of an organism or community that the file does not name. It holds 5 reactions and 1 gene.

reaction | equation | compartment | EC | gene rule | PMID
rxn01032_c0: Benzaldehyde:NAD+ oxidoreductase | H2O + NAD + Benzaldehyde <=> 2 H+ + NADH + Benzoate | cytosol | 1.2.1.29 | PPDE01000006_1_64 | -
rxn01918_c0: Gentisate aldehyde:NAD+ oxidoreductase | H2O + NAD + Gentisate aldehyde <=> 2 H+ + NADH + Gentisate | cytosol | 1.2.1.29 | PPDE01000006_1_64 | -
rxn01943_c0: 4-Hydroxyphenylacetaldehyde:NAD+ oxidoreductase | H2O + NAD + 4-Hydroxyphenylacetaldehyde <=> 2 H+ + NADH + 4-Hydroxyphenylacetate | cytosol | 1.2.1.29 | PPDE01000006_1_64 | -
rxn02364_c0: 3,4-Dihydroxyphenylacetaldehyde:NAD+ oxidoreductase | H2O + NAD + Protocatechuatealdehyde <=> 2 H+ + NADH + Homoprotocatechuate | cytosol | 1.2.1.3 | PPDE01000006_1_64 | -
rxn03550_c0: p-cumic aldehyde:NAD+ oxidoreductase | H2O + NAD + Cuminaldehyde <=> 2 H+ + NADH + p-Cumate | cytosol | 1.2.1.29 | PPDE01000006_1_64 | -